Gut microbiome atlas model msp_1046: Pentose and glucuronate interconversions
Organism: Clostridium tertium (metagenomic species pangenome msp_1046)
7 reactions.
The model file names no subsystems; reactions are grouped by the subsystem or pathway that their identifiers have in BiGG, VMH, KEGG or MetaCyc, so a group may be only a fragment of its pathway.

1. 2,5-dioxopentanoate:NADP+ 5-oxidoreductase, EC 1.2.1.26
   H2O + NADP + 2,5-Dioxopentanoate → NADPH + 2-Oxoglutarate + 2 H+  (cytosol)

2. UDPglucose:NAD+ oxidoreductase, EC 1.1.1.22
   H2O + 2 NAD + UDP-glucose → 2 NADH + 3 H+ + UDPglucuronate  (cytosol)

3. D-xylose:NADP+ 1-oxidoreductase, EC 1.1.1.179
   NADP + Xylose ⇌ NADPH + H+ + D-Xylonolactone  (cytosol)

4. D-Xylose ketol-isomerase, EC 5.3.1.5
   Xylose ⇌ D-Lyxulose  (cytosol)

5. ATP:D-xylulose 5-phosphotransferase, EC 2.7.1.17
   ATP + D-Lyxulose → ADP + D-Xylulose5-phosphate  (cytosol)

6. D-Altronate:NAD+ 3-oxidoreductase, EC 1.1.1.58
   NAD + D-Altronate ⇌ NADH + H+ + D-Tagaturonate  (cytosol)

7. beta-D-Glucuronoside glucuronosohydrolase, EC 3.2.1.31
   H2O + Glucuronide → Alcohol + Glucuronate  (cytosol)